A KEGG organism pathway
Organism: Clostridium tetani E88 (Prokaryotes > Bacteria > Clostridia > Clostridium)
Projected from a reference pathway through KEGG orthologs, so not all of it need apply to this organism.

[Reaction sequence 1]
1) Uracil <=> 5,6-Dihydrouracil. 5,6-Dihydrouracil + NAD+ <=> Uracil + NADH + H+ (R00977, EC 1.3.1.1). Catalysed by dihydropyrimidine dehydrogenase (NAD+) subunit PreT: CTC_00815; dihydropyrimidine dehydrogenase (NAD+) subunit PreA: CTC_00816.
2) 5,6-Dihydrouracil <=> 3-Ureidopropionate. 5,6-Dihydrouracil + H2O <=> 3-Ureidopropionate (R02269, EC 3.5.2.2). Catalysed by dihydropyrimidinase: CTC_01781.
3) 3-Ureidopropionate => beta-Alanine. 3-Ureidopropionate + H2O <=> beta-Alanine + CO2 + Ammonia (R00905, EC 3.5.1.6). Catalysed by beta-ureidopropionase / N-carbamoyl-L-amino-acid hydrolase: CTC_00926, CTC_01898.
4) New starting compound: Thymine <=> (R)-5,6-Dihydrothymine. (R)-5,6-Dihydrothymine + NAD+ <=> Thymine + NADH + H+ (R11026, EC 1.3.1.1). Catalysed by dihydropyrimidine dehydrogenase (NAD+) subunit PreT: CTC_00815; dihydropyrimidine dehydrogenase (NAD+) subunit PreA: CTC_00816.
5) (R)-5,6-Dihydrothymine <=> (R)-3-Ureidoisobutyrate. (R)-5,6-Dihydrothymine + H2O <=> (R)-3-Ureidoisobutyrate (R03055, EC 3.5.2.2). Catalysed by dihydropyrimidinase: CTC_01781.
6) (R)-3-Ureidoisobutyrate => (R)-3-Amino-2-methylpropanoate. (R)-3-Ureidoisobutyrate + H2O <=> (R)-3-Amino-2-methylpropanoate + CO2 + Ammonia (R04666, EC 3.5.1.6). Catalysed by beta-ureidopropionase / N-carbamoyl-L-amino-acid hydrolase: CTC_00926, CTC_01898.

[Reaction sequence 2]
1) L-Glutamine => Carbamoyl phosphate. 2 ATP + L-Glutamine + HCO3- + H2O <=> 2 ADP + Orthophosphate + L-Glutamate + Carbamoyl phosphate (R00575, EC 6.3.5.5). Catalysed by carbamoyl-phosphate synthase large subunit: CTC_01706.
2) Carbamoyl phosphate => N-Carbamoyl-L-aspartate. Carbamoyl phosphate + L-Aspartate <=> Orthophosphate + N-Carbamoyl-L-aspartate (R01397, EC 2.1.3.2). Catalysed by aspartate carbamoyltransferase catalytic subunit: CTC_02384; aspartate carbamoyltransferase regulatory subunit: CTC_02383.
3) N-Carbamoyl-L-aspartate <=> (S)-Dihydroorotate. (S)-Dihydroorotate + H2O <=> N-Carbamoyl-L-aspartate (R01993, EC 3.5.2.3). Catalysed by dihydroorotase: CTC_02382, CTC_00927.
4) (S)-Dihydroorotate <=> Orotate. (S)-Dihydroorotate + NAD+ <=> Orotate + H+ + NADH (R01869, EC 1.3.1.14). Catalysed by dihydroorotate dehydrogenase electron transfer subunit: CTC_02380, CTC_00929; dihydroorotate dehydrogenase (NAD+) catalytic subunit: CTC_02379, CTC_00930.
5) Orotate + 5-Phospho-alpha-D-ribose 1-diphosphate <=> Orotidine 5'-phosphate. Orotidine 5'-phosphate + Diphosphate <=> Orotate + 5-Phospho-alpha-D-ribose 1-diphosphate (R01870, EC 2.4.2.10). Catalysed by orotate phosphoribosyltransferase: CTC_02378.
6) Orotidine 5'-phosphate => UMP. Orotidine 5'-phosphate <=> UMP + CO2 (R00965, EC 4.1.1.23). Catalysed by orotidine-5'-phosphate decarboxylase: CTC_02381.

[Reaction sequence 3 (genes listed for only part of it)]
1) UDP => dUDP. dUDP + Thioredoxin disulfide + H2O <=> Thioredoxin + UDP (R02018, EC 1.17.4.1). Catalysed by ribonucleoside-diphosphate reductase alpha chain: CTC_00574.
2) dUDP <=> dUTP. Reaction R02331. No gene is listed for this step.
3) dUTP => dUMP. dUTP + H2O <=> dUMP + Diphosphate (R02100, EC 3.6.1.23). Catalysed by dUTP diphosphatase: CTC_01210.
4) dUMP => dTMP. 5,10-Methylenetetrahydrofolate + dUMP + NADPH + H+ <=> Tetrahydrofolate + dTMP + NADP+ (R06613, EC 2.1.1.148). Catalysed by thymidylate synthase (FAD): CTC_02620.
5) dTMP => dTDP. ATP + dTMP <=> ADP + dTDP (R02094, EC 2.7.4.9). Catalysed by dTMP kinase: CTC_00220.
6) dTDP <=> dTTP. Reaction R02093. No gene is listed for this step.

[Further reactions]
* UMP <=> UDP. ATP + UMP <=> ADP + UDP (R00158, EC 2.7.4.22). Catalysed by uridylate kinase: CTC_01263.
* Uracil => UMP. UMP + Diphosphate <=> Uracil + 5-Phospho-alpha-D-ribose 1-diphosphate (R00966, EC 2.4.2.9). Catalysed by uracil phosphoribosyltransferase: CTC_00308; pyrimidine operon attenuation protein / uracil phosphoribosyltransferase: pyrR (CTC_01613).
* UMP => Uridine. UMP + H2O <=> Uridine + Orthophosphate (R00963, EC 3.1.3.5). Catalysed by 5'/3'-nucleotidase: CTC_00147; 5'-nucleotidase / UDP-sugar diphosphatase: CTC_01995.
* Uridine => UMP. ATP + Uridine <=> ADP + UMP (R00964, EC 2.7.1.48). Catalysed by uridine kinase: CTC_00344, CTC_01064.
* Uridine => UMP. UTP + Uridine <=> UDP + UMP (R00967). Catalysed by uridine kinase: CTC_00344, CTC_01064.
* Uridine => UMP. GTP + Uridine <=> GDP + UMP (R00968, EC 2.7.1.48). Catalysed by uridine kinase: CTC_00344, CTC_01064.
* Uridine => UMP. ITP + Uridine <=> IDP + UMP (R00970). Catalysed by uridine kinase: CTC_00344, CTC_01064.
* Uridine => Uracil. Uridine + H2O <=> Uracil + D-Ribose (R01080, EC 3.2.2.3, 3.2.2.8). Catalysed by non-specific riboncleoside hydrolase: CTC_00577.
* Uridine <=> Uracil. Uridine + Orthophosphate <=> Uracil + alpha-D-Ribose 1-phosphate (R01876, EC 2.4.2.2). Catalysed by pyrimidine-nucleoside phosphorylase: CTC_01993.
* Uridine => UMP. dGTP + Uridine <=> dGDP + UMP (R01880). Catalysed by uridine kinase: CTC_00344, CTC_01064.
* Uridine => UMP. dTTP + Uridine <=> dTDP + UMP (R02097). Catalysed by uridine kinase: CTC_00344, CTC_01064.
* Uridine => UMP. dCTP + Uridine <=> dCDP + UMP (R02327). Catalysed by uridine kinase: CTC_00344, CTC_01064.
* Uridine => UMP. dUTP + Uridine <=> dUDP + UMP (R02332). Catalysed by uridine kinase: CTC_00344, CTC_01064.
* dUMP => dUDP. ATP + dUMP <=> ADP + dUDP (R02098, EC 2.7.4.9). Catalysed by dTMP kinase: CTC_00220.
* dUMP => Deoxyuridine. dUMP + H2O <=> Deoxyuridine + Orthophosphate (R02102, EC 3.1.3.5). Catalysed by 5'/3'-nucleotidase: CTC_00147; 5'-nucleotidase / UDP-sugar diphosphatase: CTC_01995.
* Deoxyuridine => dUMP. ATP + Deoxyuridine <=> ADP + dUMP (R02099, EC 2.7.1.21). Catalysed by thymidine kinase: CTC_00298.
* Deoxyuridine <=> Uracil. Deoxyuridine + Orthophosphate <=> Uracil + 2-Deoxy-D-ribose 1-phosphate (R02484, EC 2.4.2.2). Catalysed by pyrimidine-nucleoside phosphorylase: CTC_01993.
* dTMP => Thymidine. dTMP + H2O <=> Thymidine + Orthophosphate (R01569, EC 3.1.3.5). Catalysed by 5'/3'-nucleotidase: CTC_00147; 5'-nucleotidase / UDP-sugar diphosphatase: CTC_01995.
* Thymidine => dTMP. ATP + Thymidine <=> ADP + dTMP (R01567, EC 2.7.1.21). Catalysed by thymidine kinase: CTC_00298.
* Thymidine <=> Thymine + 2-Deoxy-D-ribose 1-phosphate. Thymidine + Orthophosphate <=> Thymine + 2-Deoxy-D-ribose 1-phosphate (R01570, EC 2.4.2.2). Catalysed by pyrimidine-nucleoside phosphorylase: CTC_01993.
* dTTP => dTMP. dTTP + H2O <=> dTMP + Diphosphate (R11323, EC 3.6.1.-). Catalysed by nucleoside triphosphate pyrophosphatase: CTC_02076.
* UTP => UMP. UTP + H2O <=> UMP + Diphosphate (R00662, EC 3.6.1.-). Catalysed by nucleoside triphosphate pyrophosphatase: CTC_02076.
* UTP => dUTP. UTP + Formate <=> dUTP + CO2 + H2O (R11635, EC 1.1.98.6). Catalysed by ribonucleoside-triphosphate reductase (formate): CTC_00257.
* CTP => CMP. CTP + H2O <=> CMP + Diphosphate (R00515, EC 3.6.1.-). Catalysed by nucleoside triphosphate pyrophosphatase: CTC_02076.
* Cytosine => Uracil. Cytosine + H2O <=> Uracil + Ammonia (R00974, EC 3.5.4.1). Catalysed by cytosine/creatinine deaminase: CTC_01883.
* Cytosine <=> Cytidine. Cytidine + Orthophosphate <=> Cytosine + alpha-D-Ribose 1-phosphate (R02296, EC 2.4.2.2). Catalysed by pyrimidine-nucleoside phosphorylase: CTC_01993.
* Cytidine => CMP. ATP + Cytidine <=> ADP + CMP (R00513, EC 2.7.1.48). Catalysed by uridine kinase: CTC_00344, CTC_01064.
* CMP => Cytidine. CMP + H2O <=> Cytidine + Orthophosphate (R00511, EC 3.1.3.5). Catalysed by 5'/3'-nucleotidase: CTC_00147; 5'-nucleotidase / UDP-sugar diphosphatase: CTC_01995.
* Cytidine => CMP. UTP + Cytidine <=> UDP + CMP (R00516). Catalysed by uridine kinase: CTC_00344, CTC_01064.
* CMP <=> CDP. ATP + CMP <=> ADP + CDP (R00512, EC 2.7.4.25). Catalysed by CMP/dCMP kinase: CTC_01315.
* CDP => dCDP. dCDP + Thioredoxin disulfide + H2O <=> Thioredoxin + CDP (R02024, EC 1.17.4.1). Catalysed by ribonucleoside-diphosphate reductase alpha chain: CTC_00574.
* dCMP => dUMP. dCMP + H2O <=> dUMP + Ammonia (R01663, EC 3.5.4.12). Catalysed by dCMP deaminase: CTC_00309.
* dCMP => Deoxycytidine. dCMP + H2O <=> Deoxycytidine + Orthophosphate (R01664, EC 3.1.3.5). Catalysed by 5'/3'-nucleotidase: CTC_00147; 5'-nucleotidase / UDP-sugar diphosphatase: CTC_01995.
* dCMP <=> dCDP. ATP + dCMP <=> ADP + dCDP (R01665, EC 2.7.4.25). Catalysed by CMP/dCMP kinase: CTC_01315.
* Deoxycytidine => Deoxyuridine. Deoxycytidine + H2O <=> Deoxyuridine + Ammonia (R02485, EC 3.5.4.5). Catalysed by cytidine deaminase: CTC_02019.
* Cytidine => CMP. GTP + Cytidine <=> GDP + CMP (R00517, EC 2.7.1.48). Catalysed by uridine kinase: CTC_00344, CTC_01064.
* Cytidine => CMP. dATP + Cytidine <=> dADP + CMP (R01548). Catalysed by uridine kinase: CTC_00344, CTC_01064.
* Cytidine => Uridine. Cytidine + H2O <=> Uridine + Ammonia (R01878, EC 3.5.4.5). Catalysed by cytidine deaminase: CTC_02019.
* Cytidine => CMP. dGTP + Cytidine <=> dGDP + CMP (R02091). Catalysed by uridine kinase: CTC_00344, CTC_01064.
* Cytidine => Cytosine. Cytidine + H2O <=> Cytosine + D-Ribose (R02137, EC 3.2.2.8). Catalysed by non-specific riboncleoside hydrolase: CTC_00577.
* Cytidine => CMP. dCTP + Cytidine <=> dCDP + CMP (R02371). Catalysed by uridine kinase: CTC_00344, CTC_01064.
* Cytidine => CMP. dUTP + Cytidine <=> dUDP + CMP (R02372). Catalysed by uridine kinase: CTC_00344, CTC_01064.
* CTP => dCTP. CTP + Formate <=> dCTP + CO2 + H2O (R11636, EC 1.1.98.6). Catalysed by ribonucleoside-triphosphate reductase (formate): CTC_00257.
* 5-Methylcytosine => Thymine. 5-Methylcytosine + H2O <=> Thymine + Ammonia (R01411, EC 3.5.4.1). Catalysed by cytosine/creatinine deaminase: CTC_01883.
* 2',3'-Cyclic UMP => 3'-UMP. 2',3'-Cyclic UMP + H2O <=> 3'-UMP (R03538, EC 3.1.4.16). Catalysed by 2',3'-cyclic-nucleotide 2'-phosphodiesterase / 3'-nucleotidase: CTC_01991.
* 3'-UMP => Uridine. 3'-UMP + H2O <=> Uridine + Orthophosphate (R01877, EC 3.1.3.6). Catalysed by 2',3'-cyclic-nucleotide 2'-phosphodiesterase / 3'-nucleotidase: CTC_01991; 5'/3'-nucleotidase: CTC_00147.
* 2',3'-Cyclic CMP => 3'-CMP. 2',3'-Cyclic CMP + H2O <=> 3'-CMP (R03929, EC 3.1.4.16). Catalysed by 2',3'-cyclic-nucleotide 2'-phosphodiesterase / 3'-nucleotidase: CTC_01991.
* 3'-CMP => Cytidine. 3'-CMP + H2O <=> Cytidine + Orthophosphate (R02370, EC 3.1.3.6). Catalysed by 2',3'-cyclic-nucleotide 2'-phosphodiesterase / 3'-nucleotidase: CTC_01991; 5'/3'-nucleotidase: CTC_00147.

This pathway is Pyrimidine metabolism - Clostridium tetani E88.
KEGG pathway ctc00240
Class: Metabolism > Nucleotide metabolism

[Modules complete in this genome]
* Pyrimidine degradation, uracil => beta-alanine, thymine => 3-aminoisobutanoate (M00046)
